A KEGG organism pathway
Organism: Xanthomonas prunicola (Prokaryotes > Bacteria > other Gammaproteobacteria > Xanthomonas) (part 1 of 2)
Genes are placed on KEGG's reference pathway by orthology. The organism may not use every step.

Reaction sequence 1:
1. Cob(II)yrinate a,c diamide => Adenosyl cobyrinate a,c diamide. 2 ATP + 2 Cob(II)yrinate a,c diamide + [Reduced NADPH---hemoprotein reductase] <=> 2 Triphosphate + 2 Adenosyl cobyrinate a,c diamide + [Oxidized NADPH---hemoprotein reductase] (R12184, EC 2.5.1.17). Catalysed by cob(I)alamin adenosyltransferase: MUG10_05730; cob(I)alamin adenosyltransferase: cobO (MUG10_15890).
2. Adenosyl cobyrinate a,c diamide => Adenosyl cobyrinate hexaamide. Adenosyl cobyrinate a,c diamide + 4 L-Glutamine + 4 ATP + 4 H2O <=> Adenosyl cobyrinate hexaamide + 4 L-Glutamate + 4 Orthophosphate + 4 ADP (R05225, EC 6.3.5.10). Catalysed by adenosylcobyric acid synthase: MUG10_15905.
3. Adenosyl cobyrinate hexaamide => Adenosyl cobinamide. ATP + Adenosyl cobyrinate hexaamide + (R)-1-Aminopropan-2-ol <=> ADP + Orthophosphate + Adenosyl cobinamide (R07302, EC 6.3.1.10). Catalysed by cobalamin biosynthesis protein CobC: cobD (MUG10_15900).
4. Adenosyl cobinamide => Adenosyl cobinamide phosphate. Adenosyl cobinamide + ATP <=> Adenosyl cobinamide phosphate + ADP (R05221, EC 2.7.1.156). Catalysed by adenosylcobinamide kinase / adenosylcobinamide-phosphate guanylyltransferase: cobU (MUG10_15910). Alternatively: Adenosyl cobinamide + GTP <=> Adenosyl cobinamide phosphate + GDP (R06558, EC 2.7.1.156). Catalysed by adenosylcobinamide kinase / adenosylcobinamide-phosphate guanylyltransferase: cobU.
- Alternative to steps 3-4: Adenosyl cobyrinate hexaamide => Adenosyl cobinamide phosphate. Adenosyl cobyrinate hexaamide + D-1-Aminopropan-2-ol O-phosphate + ATP <=> Adenosyl cobinamide phosphate + ADP + Orthophosphate (R06529, EC 6.3.1.10). Catalysed by cobalamin biosynthesis protein CobC: cobD.
5. Adenosyl cobinamide phosphate => Adenosine-GDP-cobinamide. Adenosyl cobinamide phosphate + GTP <=> Adenosine-GDP-cobinamide + Diphosphate (R05222, EC 2.7.7.62). Catalysed by adenosylcobinamide kinase / adenosylcobinamide-phosphate guanylyltransferase: cobU.
6. New starting compound: Dimethylbenzimidazole => N1-(5-Phospho-alpha-D-ribosyl)-5,6-dimethylbenzimidazole. Nicotinate D-ribonucleotide + Dimethylbenzimidazole <=> Nicotinate + N1-(5-Phospho-alpha-D-ribosyl)-5,6-dimethylbenzimidazole + H+ (R04148, EC 2.4.2.21). Catalysed by nicotinate-nucleotide--dimethylbenzimidazole phosphoribosyltransferase: cobT (MUG10_15915).
7. N1-(5-Phospho-alpha-D-ribosyl)-5,6-dimethylbenzimidazole => alpha-Ribazole. N1-(5-Phospho-alpha-D-ribosyl)-5,6-dimethylbenzimidazole + H2O <=> alpha-Ribazole + Orthophosphate (R04594, EC 3.1.3.73). Catalysed by alpha-ribazole phosphatase: MUG10_15920.
8. Adenosine-GDP-cobinamide + alpha-Ribazole => Cobamide coenzyme. Cobamide coenzyme + GMP <=> Adenosine-GDP-cobinamide + alpha-Ribazole (R05223, EC 2.7.8.26). Catalysed by adenosylcobinamide-GDP ribazoletransferase: MUG10_15925.

Reaction sequence 2 (genes listed for only part of it):
1. GTP => Formamidopyrimidine nucleoside triphosphate. GTP + H2O <=> Formamidopyrimidine nucleoside triphosphate (R00428, EC 3.5.4.16). Catalysed by GTP cyclohydrolase IA: folE (MUG10_10765).
2. Formamidopyrimidine nucleoside triphosphate => 2,5-Diaminopyrimidine nucleoside triphosphate. Formamidopyrimidine nucleoside triphosphate + H2O <=> 2,5-Diaminopyrimidine nucleoside triphosphate + Formate (R05046, EC 3.5.4.16). Catalysed by GTP cyclohydrolase IA: folE.
3. 2,5-Diaminopyrimidine nucleoside triphosphate <=> 2,5-Diamino-6-(5'-triphosphoryl-3',4'-trihydroxy-2'-oxopentyl)-amino-4-oxopyrimidine (R05048, EC 3.5.4.16). Catalysed by GTP cyclohydrolase IA: folE.
4. 2,5-Diamino-6-(5'-triphosphoryl-3',4'-trihydroxy-2'-oxopentyl)-amino-4-oxopyrimidine => 7,8-Dihydroneopterin 3'-triphosphate. 7,8-Dihydroneopterin 3'-triphosphate + H2O <=> 2,5-Diamino-6-(5'-triphosphoryl-3',4'-trihydroxy-2'-oxopentyl)-amino-4-oxopyrimidine (R04639, EC 3.5.4.16). Catalysed by GTP cyclohydrolase IA: folE.
5. 7,8-Dihydroneopterin 3'-triphosphate => Dihydroneopterin phosphate. Reaction R04638. No gene is listed for this step.
6. Dihydroneopterin phosphate => 7,8-Dihydroneopterin. Reaction R04621. No gene is listed for this step.
- Alternative to steps 5-6: 7,8-Dihydroneopterin 3'-triphosphate => 7,8-Dihydroneopterin. 7,8-Dihydroneopterin 3'-triphosphate + 3 H2O <=> 7,8-Dihydroneopterin + 3 Orthophosphate (R04620, EC 3.1.3.1). Catalysed by alkaline phosphatase: MUG10_18065; alkaline phosphatase D: MUG10_11385, MUG10_11390.
7. 7,8-Dihydroneopterin => 6-(Hydroxymethyl)-7,8-dihydropterin. 7,8-Dihydroneopterin <=> Glycolaldehyde + 6-(Hydroxymethyl)-7,8-dihydropterin (R03504, EC 4.1.2.25). Catalysed by 7,8-dihydroneopterin aldolase/epimerase/oxygenase: folB (MUG10_12625).
8. 6-(Hydroxymethyl)-7,8-dihydropterin => 6-Hydroxymethyl-7,8-dihydropterin diphosphate. ATP + 6-(Hydroxymethyl)-7,8-dihydropterin <=> AMP + 6-Hydroxymethyl-7,8-dihydropterin diphosphate (R03503, EC 2.7.6.3). Catalysed by 2-amino-4-hydroxy-6-hydroxymethyldihydropteridine diphosphokinase: folK (MUG10_00050), folK (MUG10_06720).
9. From the product of step 7: 6-(Hydroxymethyl)-7,8-dihydropterin => Dihydropteroate. 6-(Hydroxymethyl)-7,8-dihydropterin + 4-Aminobenzoate <=> Dihydropteroate + H2O (R03066, EC 2.5.1.15). Catalysed by dihydropteroate synthase: folP (MUG10_00315).
10. From the product of step 8: 6-Hydroxymethyl-7,8-dihydropterin diphosphate => Dihydropteroate. 6-Hydroxymethyl-7,8-dihydropterin diphosphate + 4-Aminobenzoate <=> Diphosphate + Dihydropteroate (R03067, EC 2.5.1.15). Catalysed by dihydropteroate synthase: folP.
11. Dihydropteroate => Dihydrofolate. ATP + Dihydropteroate + L-Glutamate <=> ADP + Orthophosphate + Dihydrofolate (R02237, EC 6.3.2.12, 6.3.2.17). Catalysed by dihydrofolate synthase / folylpolyglutamate synthase: folC (MUG10_04920).
12. Dihydrofolate <=> Tetrahydrofolate. Tetrahydrofolate + NAD+ <=> Dihydrofolate + NADH + H+ (R00936, EC 1.5.1.3). Catalysed by dihydrofolate reductase: MUG10_05770. Alternatively: Tetrahydrofolate + NADP+ <=> Dihydrofolate + NADPH + H+ (R00939, EC 1.5.1.3). Catalysed by dihydrofolate reductase: MUG10_05770.

Reaction sequence 3:
1. UMP <=> UDP. ATP + UMP <=> ADP + UDP (R00158, EC 2.7.4.22). Catalysed by uridylate kinase: pyrH (MUG10_02610).
2. UDP <=> UTP. ATP + UDP <=> ADP + UTP (R00156, EC 2.7.4.6). Catalysed by nucleoside-diphosphate kinase: ndk (MUG10_21845).
3. UTP => CTP. ATP + UTP + Ammonia <=> ADP + Orthophosphate + CTP (R00571, EC 6.3.4.2). Catalysed by CTP synthase: MUG10_00400. Alternatively: ATP + UTP + L-Glutamine + H2O <=> ADP + Orthophosphate + CTP + L-Glutamate (R00573, EC 6.3.4.2). Catalysed by CTP synthase: MUG10_00400.
4. CTP <=> CDP. ATP + CDP <=> ADP + CTP (R00570, EC 2.7.4.6). Catalysed by nucleoside-diphosphate kinase: ndk.

Reaction sequence 4:
1. L-Valine <=> 3-Methyl-2-oxobutanoic acid. L-Valine + 2-Oxoglutarate <=> 3-Methyl-2-oxobutanoic acid + L-Glutamate (R01214, EC 2.6.1.42). Catalysed by branched-chain amino acid aminotransferase: MUG10_05440.
2. 3-Methyl-2-oxobutanoic acid => 2-Dehydropantoate. 5,10-Methylenetetrahydrofolate + 3-Methyl-2-oxobutanoic acid + H2O <=> Tetrahydrofolate + 2-Dehydropantoate (R01226, EC 2.1.2.11). Catalysed by 3-methyl-2-oxobutanoate hydroxymethyltransferase: panB (MUG10_00045).
3. 2-Dehydropantoate => (R)-Pantoate. (R)-Pantoate + NADP+ <=> 2-Dehydropantoate + NADPH + H+ (R02472, EC 1.1.1.169). Catalysed by 2-dehydropantoate 2-reductase: panE (MUG10_11805).
4. New starting compound: L-Aspartate => beta-Alanine. L-Aspartate <=> beta-Alanine + CO2 (R00489, EC 4.1.1.11). Catalysed by aspartate 1-decarboxylase: MUG10_00035.
5. (R)-Pantoate + beta-Alanine => Pantothenate. ATP + (R)-Pantoate + beta-Alanine <=> AMP + Diphosphate + Pantothenate (R02473, EC 6.3.2.1). Catalysed by pantoate--beta-alanine ligase: panC (MUG10_00040).

Reaction sequence 5:
1. Pantothenate => D-4'-Phosphopantothenate. ATP + Pantothenate <=> ADP + D-4'-Phosphopantothenate (R03018, EC 2.7.1.33). Catalysed by type III pantothenate kinase: MUG10_12055.
2. D-4'-Phosphopantothenate => (R)-4'-Phosphopantothenoyl-L-cysteine. CTP + D-4'-Phosphopantothenate + L-Cysteine <=> CMP + Diphosphate + (R)-4'-Phosphopantothenoyl-L-cysteine (R04231, EC 6.3.2.5). Catalysed by phosphopantothenoylcysteine decarboxylase / phosphopantothenate---cysteine ligase: coaBC (MUG10_12405).
3. (R)-4'-Phosphopantothenoyl-L-cysteine => Pantetheine 4'-phosphate. (R)-4'-Phosphopantothenoyl-L-cysteine <=> Pantetheine 4'-phosphate + CO2 (R03269, EC 4.1.1.36). Catalysed by phosphopantothenoylcysteine decarboxylase / phosphopantothenate---cysteine ligase: coaBC.
4. Pantetheine 4'-phosphate => Dephospho-CoA. ATP + Pantetheine 4'-phosphate <=> Diphosphate + Dephospho-CoA (R03035, EC 2.7.7.3). Catalysed by pantetheine-phosphate adenylyltransferase: coaD (MUG10_19020).
5. Dephospho-CoA => CoA. ATP + Dephospho-CoA <=> ADP + CoA (R00130, EC 2.7.1.24). Catalysed by dephospho-CoA kinase: coaE (MUG10_15660).

Reaction sequence 6:
1. Pimeloyl-[acyl-carrier protein] => 8-Amino-7-oxononanoate. Pimeloyl-[acyl-carrier protein] + L-Alanine <=> 8-Amino-7-oxononanoate + Acyl-carrier protein + CO2 (R10124, EC 2.3.1.47). Catalysed by 8-amino-7-oxononanoate synthase: bioF (MUG10_08330).
2. New starting compound: Pimeloyl-CoA => 8-Amino-7-oxononanoate. Pimeloyl-CoA + L-Alanine <=> 8-Amino-7-oxononanoate + CoA + CO2 (R03210, EC 2.3.1.47). Catalysed by 8-amino-7-oxononanoate synthase: bioF.
3. 8-Amino-7-oxononanoate => 7,8-Diaminononanoate. S-Adenosyl-L-methionine + 8-Amino-7-oxononanoate <=> S-Adenosyl-4-methylthio-2-oxobutanoate + 7,8-Diaminononanoate (R03231, EC 2.6.1.62). Catalysed by adenosylmethionine---8-amino-7-oxononanoate aminotransferase: bioA (MUG10_16520).
4. 7,8-Diaminononanoate => Dethiobiotin. ATP + 7,8-Diaminononanoate + CO2 <=> ADP + Orthophosphate + Dethiobiotin (R03182, EC 6.3.3.3). Catalysed by dethiobiotin synthetase: bioD (MUG10_13845).
5. Dethiobiotin => Biotin. Dethiobiotin + Sulfur donor + 2 S-Adenosyl-L-methionine + 2 e- + 2 H+ <=> Biotin + 2 L-Methionine + 2 5'-Deoxyadenosine (R01078, EC 2.8.1.6). Catalysed by biotin synthase: bioB (MUG10_08325).

Reaction sequence 7:
1. GTP => (8S)-3',8-Cyclo-7,8-dihydroguanosine 5'-triphosphate. GTP + S-Adenosyl-L-methionine + Reduced acceptor <=> (8S)-3',8-Cyclo-7,8-dihydroguanosine 5'-triphosphate + 5'-Deoxyadenosine + L-Methionine + Acceptor (R09394, EC 4.1.99.22). Catalysed by GTP 3',8-cyclase: moaA (MUG10_04395).
2. (8S)-3',8-Cyclo-7,8-dihydroguanosine 5'-triphosphate => Precursor Z. (8S)-3',8-Cyclo-7,8-dihydroguanosine 5'-triphosphate + H2O <=> Precursor Z + Diphosphate (R11372, EC 4.6.1.17). Catalysed by cyclic pyranopterin monophosphate synthase: moaC (MUG10_04385).
3. Precursor Z => Molybdopterin. Precursor Z + 2 Thiocarboxy-[sulfur-carrier protein] <=> Molybdopterin + 2 Sulfur-carrier protein (R09395, EC 2.8.1.12). Catalysed by molybdopterin synthase catalytic subunit: MUG10_04375.
4. Molybdopterin => Adenylated molybdopterin. ATP + Molybdopterin <=> Diphosphate + Adenylated molybdopterin (R09726, EC 2.7.7.75). Catalysed by molybdopterin adenylyltransferase: moaB (MUG10_05365).
5. Adenylated molybdopterin => Molybdoenzyme molybdenum cofactor. Adenylated molybdopterin + Molybdate <=> Molybdoenzyme molybdenum cofactor + AMP + H2O (R09735, EC 2.10.1.1). Catalysed by molybdopterin molybdotransferase: MUG10_21785, MUG10_21810.

Reaction sequence 8:
1. IMP => N6-(1,2-Dicarboxyethyl)-AMP. GTP + IMP + L-Aspartate <=> GDP + Orthophosphate + N6-(1,2-Dicarboxyethyl)-AMP (R01135, EC 6.3.4.4). Catalysed by adenylosuccinate synthase: MUG10_04075.
2. N6-(1,2-Dicarboxyethyl)-AMP => AMP. N6-(1,2-Dicarboxyethyl)-AMP <=> Fumarate + AMP (R01083, EC 4.3.2.2). Catalysed by adenylosuccinate lyase: purB (MUG10_01725).
3. AMP => ADP. ATP + AMP <=> 2 ADP (R00127, EC 2.7.4.3). Catalysed by adenylate kinase: MUG10_14790.
4. ADP => ATP. ATP + NDP <=> ADP + Nucleoside triphosphate (R00331, EC 2.7.4.6). Catalysed by nucleoside-diphosphate kinase: ndk.

Reaction sequence 9:
1. Octanoyl-[acp] => [Lipoyl-carrier protein E2]-N6-octanoyl-L-lysine. Octanoyl-[acp] + Lipoyl-carrier protein E2 <=> [Lipoyl-carrier protein E2]-N6-octanoyl-L-lysine + Acyl-carrier protein (R12427, EC 2.3.1.181). Catalysed by lipoyl(octanoyl) transferase: lipB (MUG10_06815).
2. [Lipoyl-carrier protein E2]-N6-octanoyl-L-lysine => Enzyme N6-(dihydrolipoyl)lysine. [Lipoyl-carrier protein E2]-N6-octanoyl-L-lysine + [Fe-S] cluster scaffold protein carrying a [4Fe-4S]2+ cluster + 2 S-Adenosyl-L-methionine + 2 Reduced [2Fe-2S] ferredoxin + 8 H+ <=> Enzyme N6-(dihydrolipoyl)lysine + [Fe-S] cluster scaffold protein + 2 Hydrogen sulfide + 4 Fe2+ + 2 L-Methionine + 2 5'-Deoxyadenosine + 2 Oxidized [2Fe-2S] ferredoxin (R12423, EC 2.8.1.8). Catalysed by lipoyl synthase: lipA (MUG10_06810).
3. From the substrate of step 1: Octanoyl-[acp] => [Glycine cleavage system H]-N6-octanoyl-L-lysine. Octanoyl-[acp] + Glycine cleavage system H <=> [Glycine cleavage system H]-N6-octanoyl-L-lysine + Acyl-carrier protein (R12428, EC 2.3.1.181). Catalysed by lipoyl(octanoyl) transferase: lipB.
4. [Glycine cleavage system H]-N6-octanoyl-L-lysine => Dihydrolipoylprotein. [Glycine cleavage system H]-N6-octanoyl-L-lysine + [Fe-S] cluster scaffold protein carrying a [4Fe-4S]2+ cluster + 2 S-Adenosyl-L-methionine + 2 Reduced [2Fe-2S] ferredoxin + 8 H+ <=> Dihydrolipoylprotein + [Fe-S] cluster scaffold protein + 2 Hydrogen sulfide + 4 Fe2+ + 2 L-Methionine + 2 5'-Deoxyadenosine + 2 Oxidized [2Fe-2S] ferredoxin (R12424, EC 2.8.1.8). Catalysed by lipoyl synthase: lipA.

Reaction sequence 10:
1. L-Glutamate => gamma-L-Glutamyl-L-cysteine. ATP + L-Glutamate + L-Cysteine <=> ADP + Orthophosphate + gamma-L-Glutamyl-L-cysteine (R00894, EC 6.3.2.2). Catalysed by glutamate---cysteine ligase: MUG10_14155.
2. gamma-L-Glutamyl-L-cysteine => Glutathione. ATP + gamma-L-Glutamyl-L-cysteine + Glycine <=> ADP + Orthophosphate + Glutathione (R00497, EC 6.3.2.3). Catalysed by glutathione synthase: gshB (MUG10_16340).

Reaction sequence 11 (genes listed for only part of it):
1. L-Glutamate => L-Glutamyl-tRNA(Glu). tRNA(Glu) + L-Glutamate + ATP <=> L-Glutamyl-tRNA(Glu) + Diphosphate + AMP (R05578, EC 6.1.1.17). Catalysed by glutamyl-tRNA synthetase: gltX (MUG10_17610).
2. L-Glutamyl-tRNA(Glu) => (S)-4-Amino-5-oxopentanoate. L-Glutamyl-tRNA(Glu) + NADPH + H+ <=> (S)-4-Amino-5-oxopentanoate + tRNA(Glu) + NADP+ (R04109, EC 1.2.1.70). Catalysed by glutamyl-tRNA reductase: hemA (MUG10_05350).
3. (S)-4-Amino-5-oxopentanoate => 5-Aminolevulinate. 5-Aminolevulinate <=> (S)-4-Amino-5-oxopentanoate (R02272, EC 5.4.3.8). Catalysed by glutamate-1-semialdehyde 2,1-aminomutase: hemL (MUG10_14885).
4. 5-Aminolevulinate => Porphobilinogen. 2 5-Aminolevulinate <=> Porphobilinogen + 2 H2O (R00036, EC 4.2.1.24). Catalysed by porphobilinogen synthase: hemB (MUG10_11915).
5. Porphobilinogen => Hydroxymethylbilane. Reaction R00084. No gene is listed for this step.
6. Hydroxymethylbilane => Uroporphyrinogen III. Hydroxymethylbilane <=> Uroporphyrinogen III + H2O (R03165, EC 4.2.1.75). Catalysed by uroporphyrinogen-III synthase: MUG10_09240.
7. Uroporphyrinogen III => Coproporphyrinogen III. Uroporphyrinogen III <=> Coproporphyrinogen III + 4 CO2 (R03197, EC 4.1.1.37). Catalysed by uroporphyrinogen decarboxylase: hemE (MUG10_16795).
8. Coproporphyrinogen III => Protoporphyrinogen IX. Coproporphyrinogen III + Oxygen <=> Protoporphyrinogen IX + 2 CO2 + 2 H2O (R03220, EC 1.3.3.3). Catalysed by coproporphyrinogen III oxidase: hemF (MUG10_11575).
9. Protoporphyrinogen IX => Protoporphyrin. Protoporphyrinogen IX + 3 Acceptor <=> Protoporphyrin + 3 Reduced acceptor (R12605, EC 1.3.99.-). Catalysed by protoporphyrinogen IX oxidase: MUG10_02705.
10. Protoporphyrin => Heme. Protoporphyrin + Fe2+ <=> Heme + 2 H+ (R00310, EC 4.98.1.1). Catalysed by protoporphyrin/coproporphyrin ferrochelatase: hemH (MUG10_11140).

Reaction sequence 12 (genes listed for only part of it):
1. Malonyl-[acyl-carrier protein] => Malonyl-[acp] methyl ester. S-Adenosyl-L-methionine + Malonyl-[acyl-carrier protein] <=> S-Adenosyl-L-homocysteine + Malonyl-[acp] methyl ester (R09543, EC 2.1.1.197). Catalysed by malonyl-CoA O-methyltransferase: MUG10_00490, bioC (MUG10_08350).
2. Malonyl-[acp] methyl ester => 3-Ketoglutaryl-[acp] methyl ester. Malonyl-[acp] methyl ester + Malonyl-[acyl-carrier protein] <=> 3-Ketoglutaryl-[acp] methyl ester + CO2 + Acyl-carrier protein (R10115, EC 2.3.1.179, 2.3.1.41). Catalysed by 3-oxoacyl-[acyl-carrier-protein] synthase I: MUG10_11680, fabB (MUG10_13810); 3-oxoacyl-[acyl-carrier-protein] synthase II: fabF (MUG10_04220).
3. 3-Ketoglutaryl-[acp] methyl ester => 3-Hydroxyglutaryl-[acp] methyl ester. 3-Ketoglutaryl-[acp] methyl ester + NADPH + H+ <=> 3-Hydroxyglutaryl-[acp] methyl ester + NADP+ (R10116, EC 1.1.1.100). Catalysed by 3-oxoacyl-[acyl-carrier protein] reductase: fabG (MUG10_04230), MUG10_08345, fabG (MUG10_11650).
4. 3-Hydroxyglutaryl-[acp] methyl ester => Enoylglutaryl-[acp] methyl ester. 3-Hydroxyglutaryl-[acp] methyl ester <=> Enoylglutaryl-[acp] methyl ester + H2O (R10117, EC 4.2.1.59). Catalysed by 3-hydroxyacyl-[acyl-carrier-protein] dehydratase: fabZ (MUG10_02655).
5. Enoylglutaryl-[acp] methyl ester => Glutaryl-[acp] methyl ester. Reaction R10118. No gene is listed for this step.
6. Glutaryl-[acp] methyl ester => 3-Ketopimeloyl-[acp] methyl ester. Glutaryl-[acp] methyl ester + Malonyl-[acyl-carrier protein] <=> 3-Ketopimeloyl-[acp] methyl ester + CO2 + Acyl-carrier protein (R10119, EC 2.3.1.179, 2.3.1.41). Catalysed by 3-oxoacyl-[acyl-carrier-protein] synthase I: MUG10_11680, fabB; 3-oxoacyl-[acyl-carrier-protein] synthase II: fabF.
7. 3-Ketopimeloyl-[acp] methyl ester => 3-Hydroxypimeloyl-[acp] methyl ester. 3-Ketopimeloyl-[acp] methyl ester + NADPH + H+ <=> 3-Hydroxypimeloyl-[acp] methyl ester + NADP+ (R10120, EC 1.1.1.100). Catalysed by 3-oxoacyl-[acyl-carrier protein] reductase: fabG, MUG10_08345.
8. 3-Hydroxypimeloyl-[acp] methyl ester => Enoylpimeloyl-[acp] methyl ester. 3-Hydroxypimeloyl-[acp] methyl ester <=> Enoylpimeloyl-[acp] methyl ester + H2O (R10121, EC 4.2.1.59). Catalysed by 3-hydroxyacyl-[acyl-carrier-protein] dehydratase: fabZ.
9. Enoylpimeloyl-[acp] methyl ester => Pimeloyl-[acyl-carrier protein] methyl ester. Reaction R10122. No gene is listed for this step.
10. Pimeloyl-[acyl-carrier protein] methyl ester => Pimeloyl-[acyl-carrier protein]. Pimeloyl-[acyl-carrier protein] methyl ester + H2O <=> Pimeloyl-[acyl-carrier protein] + Methanol (R09725, EC 3.1.1.85). Catalysed by pimeloyl-[acyl-carrier protein] methyl ester esterase: bioH (MUG10_08340).

Reaction sequence 13:
1. GTP => 2,5-Diamino-6-(5-phospho-D-ribosylamino)pyrimidin-4(3H)-one. GTP + 4 H2O <=> Formate + 2,5-Diamino-6-(5-phospho-D-ribosylamino)pyrimidin-4(3H)-one + 2 Orthophosphate (R00425, EC 3.5.4.25). Catalysed by GTP cyclohydrolase II: ribA (MUG10_12990); 3,4-dihydroxy 2-butanone 4-phosphate synthase / GTP cyclohydrolase II: ribB (MUG10_06270).

The pathway described above: Biosynthesis of cofactors - Xanthomonas prunicola
KEGG pathway xpr01240
Class: Pathway map
